Lysine biosynthesis - Buchnera aphidicola JF99 (Acyrthosiphon pisum)
KEGG pathway bajc00300
Organism: Buchnera aphidicola JF99 (Acyrthosiphon pisum) (Prokaryotes > Bacteria > Enterobacteria > Buchnera)
The steps and any description are KEGG's general ones. This genome's genes are matched to them by orthology.
Class: Metabolism > Amino acid metabolism

## Lysine biosynthesis, succinyl-DAP pathway, aspartate => lysine (module M00016, complete in this genome)
(1) L-Aspartate => 4-Phospho-L-aspartate. ATP + L-Aspartate <=> ADP + 4-Phospho-L-aspartate (R00480, EC 2.7.2.4). Catalysed by bifunctional aspartokinase / homoserine dehydrogenase 1: thrA (CWS_01020).
(2) 4-Phospho-L-aspartate => L-Aspartate 4-semialdehyde. L-Aspartate 4-semialdehyde + Orthophosphate + NADP+ <=> 4-Phospho-L-aspartate + NADPH + H+ (R02291, EC 1.2.1.11). Catalysed by aspartate-semialdehyde dehydrogenase: CWS_02340.
(3) L-Aspartate 4-semialdehyde => (2S,4S)-4-Hydroxy-2,3,4,5-tetrahydrodipicolinate. L-Aspartate 4-semialdehyde + Pyruvate <=> (2S,4S)-4-Hydroxy-2,3,4,5-tetrahydrodipicolinate + H2O (R10147, EC 4.3.3.7). Catalysed by 4-hydroxy-tetrahydrodipicolinate synthase: CWS_00475.
(4) (2S,4S)-4-Hydroxy-2,3,4,5-tetrahydrodipicolinate => 2,3,4,5-Tetrahydrodipicolinate. 2,3,4,5-Tetrahydrodipicolinate + NAD+ + H2O <=> (2S,4S)-4-Hydroxy-2,3,4,5-tetrahydrodipicolinate + NADH + H+ (R04198, EC 1.17.1.8). Catalysed by 4-hydroxy-tetrahydrodipicolinate reductase: CWS_00765. Alternatively: 2,3,4,5-Tetrahydrodipicolinate + NADP+ + H2O <=> (2S,4S)-4-Hydroxy-2,3,4,5-tetrahydrodipicolinate + NADPH + H+ (R04199, EC 1.17.1.8). Catalysed by 4-hydroxy-tetrahydrodipicolinate reductase: CWS_00765.
(5) 2,3,4,5-Tetrahydrodipicolinate => N-Succinyl-2-L-amino-6-oxoheptanedioate. Succinyl-CoA + 2,3,4,5-Tetrahydrodipicolinate + H2O <=> CoA + N-Succinyl-2-L-amino-6-oxoheptanedioate (R04365, EC 2.3.1.117). Catalysed by 2,3,4,5-tetrahydropyridine-2,6-dicarboxylate N-succinyltransferase: dapD (CWS_01210).
(6) N-Succinyl-2-L-amino-6-oxoheptanedioate <=> N-Succinyl-LL-2,6-diaminoheptanedioate. N-Succinyl-LL-2,6-diaminoheptanedioate + 2-Oxoglutarate <=> N-Succinyl-2-L-amino-6-oxoheptanedioate + L-Glutamate (R04475, EC 2.6.1.17). Catalysed by acetylornithine/N-succinyldiaminopimelate aminotransferase: argD (CWS_02760).
(7) N-Succinyl-LL-2,6-diaminoheptanedioate => LL-2,6-Diaminoheptanedioate. N-Succinyl-LL-2,6-diaminoheptanedioate + H2O <=> Succinate + LL-2,6-Diaminoheptanedioate (R02734, EC 3.5.1.18). Catalysed by succinyl-diaminopimelate desuccinylase: CWS_00465.
(8) LL-2,6-Diaminoheptanedioate <=> meso-2,6-Diaminoheptanedioate (R02735, EC 5.1.1.7). Catalysed by diaminopimelate epimerase: dapF (CWS_03035).
(9) meso-2,6-Diaminoheptanedioate => L-Lysine. meso-2,6-Diaminoheptanedioate <=> L-Lysine + CO2 (R00451, EC 4.1.1.20). Catalysed by diaminopimelate decarboxylase: CWS_02285.

## Further reactions
meso-2,6-Diaminoheptanedioate => UDP-N-acetylmuramoyl-L-alanyl-gamma-D-glutamyl-meso-2,6-diaminopimelate. ATP + UDP-N-acetylmuramoyl-L-alanyl-D-glutamate + meso-2,6-Diaminoheptanedioate <=> ADP + Orthophosphate + UDP-N-acetylmuramoyl-L-alanyl-gamma-D-glutamyl-meso-2,6-diaminopimelate (R02788, EC 6.3.2.13). Catalysed by UDP-N-acetylmuramoyl-L-alanyl-D-glutamate--2,6-diaminopimelate ligase: CWS_01170.
UDP-N-acetylmuramoyl-L-alanyl-gamma-D-glutamyl-meso-2,6-diaminopimelate => UDP-N-acetylmuramoyl-L-alanyl-D-glutamyl-6-carboxy-L-lysyl-D-alanyl-D-alanine. ATP + UDP-N-acetylmuramoyl-L-alanyl-gamma-D-glutamyl-meso-2,6-diaminopimelate + D-Alanyl-D-alanine <=> ADP + Orthophosphate + UDP-N-acetylmuramoyl-L-alanyl-D-glutamyl-6-carboxy-L-lysyl-D-alanyl-D-alanine (R04617, EC 6.3.2.10). Catalysed by UDP-N-acetylmuramoyl-tripeptide--D-alanyl-D-alanine ligase: CWS_01165.
L-Homoserine <=> L-Aspartate 4-semialdehyde. L-Homoserine + NAD+ <=> L-Aspartate 4-semialdehyde + NADH + H+ (R01773, EC 1.1.1.3). Catalysed by bifunctional aspartokinase / homoserine dehydrogenase 1: thrA.
L-Homoserine <=> L-Aspartate 4-semialdehyde. L-Homoserine + NADP+ <=> L-Aspartate 4-semialdehyde + NADPH + H+ (R01775, EC 1.1.1.3). Catalysed by bifunctional aspartokinase / homoserine dehydrogenase 1: thrA.

## Modules complete in this genome
Lysine biosynthesis, succinyl-DAP pathway, aspartate => lysine (M00016)
